Cardiolipin Biosynthesis CL(8:0/8:0/22:0/23:0) (SMP0346122)

Organism: Mus musculus
Category: Metabolite Pathway / Metabolic

Description:
Cardiolipin (CL) is an important component of the inner mitochondrial membrane where it constitutes about 20% of the total lipid composition. It is essential for the optimal function of numerous enzymes that are involved in mitochondrial energy metabolism (Wikipedia). Cardiolipin biosynthesis occurs mainly in the mitochondria, but there also exists an alternative synthesis route for CDP-diacylglycerol that takes place in the endoplasmic reticulum. This second route may supplement this pathway. All membrane-localized enzymes are coloured dark green in the image. First, dihydroxyacetone phosphate (or glycerone phosphate) from glycolysis is used by the cytosolic enzyme glycerol-3-phosphate dehydrogenase [NAD(+)] to synthesize sn-glycerol 3-phosphate. Second, the mitochondrial outer membrane enzyme glycerol-3-phosphate acyltransferase esterifies an acyl-group to the sn-1 position of sn-glycerol 3-phosphate to form 1-acyl-sn-glycerol 3-phosphate (lysophosphatidic acid or LPA). Third, the enzyme 1-acyl-sn-glycerol-3-phosphate acyltransferase converts LPA into phosphatidic acid (PA or 1,2-diacyl-sn-glycerol 3-phosphate) by esterifying an acyl-group to the sn-2 position of the glycerol backbone. PA is then transferred to the inner mitochondrial membrane to continue cardiolipin synthesis. Fourth, magnesium-dependent phosphatidate cytidylyltransferase catalyzes the conversion of PA into CDP-diacylglycerol. Fifth, CDP-diacylglycerol--glycerol-3-phosphate 3-phosphatidyltransferase synthesizes phosphatidylglycerophosphate (PGP). Sixth, phosphatidylglycerophosphatase and protein-tyrosine phosphatase dephosphorylates PGP to form phosphatidylglycerol (PG). Last, cardiolipin synthase catalyzes the synthesis of cardiolipin by transferring a phosphatidyl group from a second CDP-diacylglycerol to PG. It requires a divalent metal cation cofactor.

Reactions among these elements:
1. Dihydroxyacetone phosphate + NADH => Glycerol 3-phosphate + NAD; catalyst: Glycerol-3-phosphate dehydrogenase [NAD(+)], cytoplasmic (Gpd1)
2. Octanoyl-CoA + Glycerol 3-phosphate => Coenzyme A + LysoPA(8:0/0:0); catalyst: Glycerol-3-phosphate acyltransferase (Gpam)
3. LysoPA(8:0/0:0) + Octanoyl-CoA => Coenzyme A + PA(8:0/8:0); catalyst: 1-Acyl-sn-glycerol-3-phosphate acyltransferase epsilon

Proteins:
Glycerol-3-phosphate dehydrogenase [NAD(+)], cytoplasmic (Gpd1, P13707); Glycerol-3-phosphate dehydrogenase [NAD(+)], cytoplasmic (Gpd1, Q5DTS5); 1-Acyl-sn-glycerol-3-phosphate acyltransferase epsilon (Agpat5, Q9D1E8); 1-acyl-sn-glycerol-3-phosphate acyltransferase epsilon (Agpat5, Q8CGN6); Phosphatidate cytidylyltransferase 2 (Cds2, Q99L43); Phosphatidate cytidylyltransferase 2 (Cds2, Q6NSU1); CDP-diacylglycerol--glycerol-3-phosphate 3-phosphatidyltransferase, mitochondrial (Pgs1, Q8BHF7); CDP-diacylglycerol--glycerol-3-phosphate 3-phosphatidyltransferase, mitochondrial (Pgs1, Q8R4R7); Phosphatidylglycerophosphatase and protein-tyrosine phosphatase 1 (Ptpmt1, Q66GT5); Phosphatidylglycerophosphatase and protein-tyrosine phosphatase 1 (Ptpmt1, Q9D622); Glycerol-3-phosphate acyltransferase; Cardiolipin synthase

Genes in the diagram:
Gpam, Crls1

Metabolites:
Coenzyme A; Cytidine monophosphate; Cytidine triphosphate; Dihydroxyacetone phosphate; Glycerol 3-phosphate; Hydrogen Ion; LysoPA(8:0/0:0); NAD; NADH; Octanoyl-CoA; PA(8:0/8:0); PG(16:0/16:0); Phosphate; Pyrophosphate; Water

References:
PMID 3027100, PMID 3755721, PMID 3015943, PMID 1721057, PMID 16682971, PMID 16141072